One subsystem of AGORA2 Salmonella enterica subsp enterica serovar Agona str 51 E 09, a genome-scale metabolic model of Salmonella enterica subsp enterica serovar Agona str 51 E 09, version 2.01: 17 reactions and 23 genes.

1. 5aizc decarboxylase, EC 4.1.1.21
   5-amino-1-(5-phospho-D-ribosyl)imidazole-4-carboxylate + H+ => 5-amino-1-(5-phospho-D-ribosyl)imidazole + CO2  (cytosol)
   Genes: (SA51_RS13405 and SA51_RS13400) or SA51_RS13400 or SA51_RS13405

2. 5-Hydroxyisourate amidohydrolase
   5-Hydroxyisourate + H2O <=> 5-Hydroxy-2-oxo-4-ureido-2,5-dihydro-1H-imidazole-5-carboxylate + H+  (cytosol)
   Genes: WP_000126601.1 or WP_000459942.1 or SA51_RS16475

3. Adenosine Deaminase, EC 3.5.4.4
   Adenosine + H2O + H+ => Inosine + Ammonium  (cytosol)
   Genes: WP_000565565.1 or SA51_RS19450

4. Purine-Nucleoside Phosphorylase (Inosine), EC 2.4.2.1, 2.4.2.15
   Inosine + phosphate <=> Hypoxanthine + alpha-D-Ribose 1-phosphate  (cytosol)
   Genes: SA51_RS21060 or SA51_RS26290 or (WP_001119748.1 or WP_000224864.1)

5. Purine-Nucleoside Phosphorylase (Deoxyinosine), EC 2.4.2.1, 2.4.2.4
   Deoxyinosine + phosphate <=> 2-Deoxy-D-ribose 1-phosphate + Hypoxanthine  (cytosol)
   Genes: SA51_RS21060 or SA51_RS26290 or (WP_000224864.1 or WP_001119748.1)

6. Purine-Nucleoside Phosphorylase (Deoxyadenosine), EC 2.4.2.1
   2-deoxyadenosine + phosphate <=> 2-Deoxy-D-ribose 1-phosphate + Adenine  (cytosol)
   Genes: SA51_RS21060 or SA51_RS26290 or (WP_000224864.1 or WP_001119748.1)

7. Purine-Nucleoside Phosphorylase (Deoxyguanosine), EC 2.4.2.1, 2.4.2.4
   Deoxyguanosine + phosphate <=> 2-Deoxy-D-ribose 1-phosphate + Guanine  (cytosol)
   Genes: SA51_RS21060 or SA51_RS26290 or (WP_001119748.1 or WP_000224864.1)

8. Guanine Deaminase, EC 3.5.4.3
   Guanine + H2O + H+ => Ammonium + Xanthine  (cytosol)
   Genes: SA51_RS19450 or WP_000565565.1

9. Xanthine phosphoribosyltransferase, reversible, EC 2.4.2.22, 2.4.2.8
   Diphosphate + Xanthosine 5-phosphate <=> 5-Phospho-alpha-D-ribose 1-diphosphate + Xanthine  (cytosol)
   Genes: SA51_RS25855 or SA51_RS19985 or WP_001292018.1

10. Purine-Nucleoside Phosphorylase (Guanosine), EC 2.4.2.1, 2.4.2.15
   Guanosine + phosphate <=> Guanine + alpha-D-Ribose 1-phosphate  (cytosol)
   Genes: SA51_RS21060 or SA51_RS26290 or (WP_001119748.1 or WP_000224864.1)

11. Purine nucleoside:orthophosphate ribosyltransferase
   Nebularine + phosphate <=> Purine + alpha-D-Ribose 1-phosphate  (cytosol)
   Genes: WP_000224864.1 or WP_001119748.1

12. adenosine hydrolase, EC 3.2.2.8
   Adenosine + H2O => Adenine + D-ribose  (cytosol)
   Genes: SA51_RS21450

13. allantoinase, EC 3.5.2.5
   Allantoin + H2O => allantoate + H+  (cytosol)
   Genes: SA51_RS13350

14. Allantoate amidinohydrolase, EC 3.5.3.4
   allantoate + H2O <=> (-)-Ureidoglycolate + Urea  (cytosol)
   Genes: WP_024140509.1

15. ureidoglycolate dehydrogenase, EC 1.1.1.154
   NAD+ + (-)-Ureidoglycolate => H+ + NADH + Oxalureate  (cytosol)
   Genes: (SA51_RS13375 or WP_000104231.1 or WP_000703929.1) or (WP_000104231.1 or SA51_RS13375 or WP_000703929.1)

16. (S)-urdglyc[c]:nad[c]P+ oxidoreductase, EC 1.1.1.154
   NADP+ + (-)-Ureidoglycolate <=> H+ + NADPH + Oxalureate  (cytosol)
   Genes: (WP_000703929.1 or SA51_RS13375 or WP_000104231.1) or (WP_000703929.1 or WP_000104231.1 or SA51_RS13375)

17. 5-Nucleotidase (IMP), EC 3.1.3.5, 3.1.3.99
   H2O + IMP => Inosine + phosphate  (cytosol)
   Genes: SA51_RS13210 or SA51_RS18750 or SA51_RS21365

Genes: SA51_RS13405, SA51_RS13400, WP_000126601.1, WP_000459942.1, SA51_RS16475, WP_000565565.1, SA51_RS19450, SA51_RS21450, WP_024140509.1, SA51_RS13350, SA51_RS13210, SA51_RS18750, SA51_RS21365, WP_000224864.1, WP_001119748.1, SA51_RS21060, SA51_RS26290, SA51_RS13375, WP_000104231.1, WP_000703929.1, SA51_RS25855, SA51_RS19985, WP_001292018.1

Subsystem: Purine catabolism